Purine metabolism in Streptococcus marmotae
Subsystem of 1825069.0 (lanl/friendlyNets), a genome-scale metabolic model of Streptococcus marmotae. It holds 51 reactions and 34 genes.
The model file names no subsystems; reactions are grouped by the subsystem or pathway that their identifiers have in BiGG, VMH, KEGG or MetaCyc, so a group may be only a fragment of its pathway.

1. XTP pyrophosphohydrolase (rxn01962_c0), EC 3.6.1.-, 3.6.1.19, 3.6.1.66
   XTP + H2O -> XMP + PPi + 2 H+  (cytosol)
   Genes: WP_067086297.1

2. Xanthosine-5'-phosphate:L-glutamine amido-ligase (AMP-forming) (rxn00917_c0), EC 6.3.5.2
   L-Glutamine + H2O + ATP + XMP -> PPi + AMP + L-Glutamate + 3 H+ + GMP  (cytosol)
   Genes: WP_067090299.1 or WP_067090299.1

3. inosine-5'-phosphate:NADP+ oxidoreductase (aminating) (rxn00837_c0), EC 1.6.6.8, 1.7.1.7
   GMP + NADPH + 2 H+ -> NADP + NH3 + IMP  (cytosol)
   Genes: WP_067090357.1

4. IMP:L-aspartate ligase (GDP-forming) (rxn00838_c0), EC 6.3.4.4
   GTP + L-Aspartate + IMP -> Phosphate + GDP + 2 H+ + Adenylosuccinate  (cytosol)
   Genes: WP_067088056.1

5. N6-(1,2-dicarboxyethyl)AMP AMP-lyase (fumarate-forming) (rxn00800_c0), EC 4.3.2.2
   Adenylosuccinate <-> AMP + Fumarate  (cytosol)
   Genes: WP_067087597.1 or WP_067087597.1

6. 1-(5'-Phosphoribosyl)-5-amino-4-(N-succinocarboxamide)-imidazole AMP-lyase (rxn03136_c0), EC 4.3.2.2
   SAICAR <-> H+ + Fumarate + AICAR  (cytosol)
   Genes: WP_067087597.1

7. 1-(5'-Phosphoribosyl)-5-amino-4-imidazolecarboxamide:pyrophosphate phosphoribosyltransferase (rxn03039_c0), EC 2.4.2.7
   AICAR + PPi + H+ <-> 5-Amino-4-imidazolecarboxyamide + PRPP  (cytosol)
   Genes: WP_067088858.1

8. IMP:diphosphate phospho-D-ribosyltransferase (rxn00836_c0), EC 2.4.2.8
   PRPP + HYXN -> PPi + IMP + H+  (cytosol)
   Genes: WP_067087544.1

9. IMP 1,2-hydrolase (decyclizing) (rxn00832_c0), EC 2.1.2.3, 3.5.4.10
   H2O + IMP <-> FAICAR  (cytosol)
   Genes: WP_067087582.1

10. 10-Formyltetrahydrofolate:5'-phosphoribosyl-5-amino-4-imidazolecarboxamide formyltransferase (rxn03137_c0), EC 2.1.2.3
   10-Formyltetrahydrofolate + AICAR <-> Tetrahydrofolate + FAICAR  (cytosol)
   Genes: WP_067087582.1

11. 10-Formyltetrahydrofolate:5'-phosphoribosylglycinamide formyltransferase (rxn03004_c0), EC 2.1.2.2
   10-Formyltetrahydrofolate + GAR <-> H+ + Tetrahydrofolate + N-Formyl-GAR  (cytosol)
   Genes: WP_067087577.1

12. 5'-Phosphoribosylformylglycinamide:L-glutamine amido-ligase (ADP-forming) (rxn03084_c0), EC 6.3.5.3
   H2O + ATP + L-Glutamine + N-Formyl-GAR -> ADP + Phosphate + L-Glutamate + H+ + 5'-Phosphoribosylformylglycinamidine  (cytosol)
   Genes: WP_067087571.1 and WP_067087571.1

13. 2-(Formamido)-N1-(5-phosphoribosyl)acetamidine cyclo-ligase (ADP-forming) (rxn02937_c0), EC 6.3.3.1
   5'-Phosphoribosylformylglycinamidine + ATP -> AIR + ADP + Phosphate + H+  (cytosol)
   Genes: WP_067087575.1

14. 5-amino-1-(5-phospho-D-ribosyl)imidazole:carbon-dioxide ligase (ADP-forming) (rxn05114_c0), EC 6.3.4.18
   ATP + H2CO3 + AIR -> ADP + Phosphate + H+ + 5-phosphoribosyl-5-carboxyaminoimidazole  (cytosol)
   Genes: WP_067087592.1

15. 5-carboxyamino-1-(5-phospho-D-ribosyl)imidazole carboxymutase (rxn05115_c0), EC 5.4.99.18
   5-phosphoribosyl-5-carboxyaminoimidazole <-> 5'-Phosphoribosyl-4-carboxy-5-aminoimidazole  (cytosol)
   Genes: WP_067087590.1

16. 1-(5-Phosphoribosyl)-5-amino-4-carboxyimidazole:L-aspartate ligase (ADP-forming) (rxn03147_c0), EC 6.3.2.6
   5'-Phosphoribosyl-4-carboxy-5-aminoimidazole + ATP + L-Aspartate -> SAICAR + ADP + Phosphate + H+  (cytosol)
   Genes: WP_067087569.1

17. IMP:NAD+ oxidoreductase (rxn00834_c0), EC 1.1.1.205
   H2O + NAD + IMP <-> NADH + H+ + XMP  (cytosol)
   Genes: WP_067087502.1

18. AMP aminohydrolase (rxn00130_c0), EC 3.5.4.17, 3.5.4.6
   NH3 + IMP -> H2O + AMP + H+  (cytosol)

19. AMP:diphosphate phospho-D-ribosyltransferase (rxn00139_c0), EC 2.4.2.7, 2.4.2.8
   PRPP + Adenine -> PPi + AMP + H+  (cytosol)
   Genes: WP_067088858.1

20. 5-phosphoribosylamine:diphosphate phospho-alpha-D-ribosyltransferase (glutamate-amidating) (rxn00790_c0), EC 2.4.2.14
   H2O + L-Glutamine + PRPP -> 5-Phosphoribosylamine + PPi + L-Glutamate + H+  (cytosol)
   Genes: WP_067087573.1

21. 5-Phospho-D-ribosylamine:glycine ligase (ADP-forming) (rxn02895_c0), EC 6.3.4.13
   ATP + Glycine + 5-Phosphoribosylamine -> ADP + Phosphate + H+ + GAR  (cytosol)
   Genes: WP_067087589.1

22. GMP:diphosphate 5-phospho-alpha-D-ribosyltransferase (rxn00915_c0), EC 2.4.2.22, 2.4.2.7, 2.4.2.8
   PRPP + Guanine -> PPi + H+ + GMP  (cytosol)
   Genes: WP_067087544.1

23. ATP:GMP phosphotransferase (rxn00239_c0), EC 2.7.4.8
   ATP + H+ + GMP <-> ADP + GDP  (cytosol)
   Genes: WP_067086910.1

24. guanosine-3',5'-bis(diphosphate) 3'-diphosphohydrolase (rxn00242_c0), EC 3.1.7.2
   Guanosine 3',5'-bis(diphosphate) + H2O -> GDP + PPi  (cytosol)
   Genes: WP_067087244.1

25. Inosine 5'-triphosphate pyrophosphohydrolase (rxn00514_c0), EC 3.6.1.-, 3.6.1.19, 3.6.1.8
   ITP + H2O -> PPi + 2 H+ + IMP  (cytosol)
   Genes: WP_067086297.1

26. ATP:AMP phosphotransferase (rxn00097_c0), EC 2.7.4.3
   ATP + AMP + H+ <-> 2 ADP  (cytosol)
   Genes: WP_067087643.1

27. 2'-Deoxyguanosine 5'-triphosphate:oxydized-thioredoxin 2'-oxidoreductase (rxn05234_c0), EC 1.17.4.2
   GTP + trdrd -> H2O + dGTP + trdox  (cytosol)
   Genes: WP_067087268.1

28. dGTP:pyruvate 2-O-phosphotransferase (rxn01354_c0), EC 2.7.1.40
   dGTP + Pyruvate <-> dGDP + Phosphoenolpyruvate + H+  (cytosol)
   Genes: WP_067090711.1

29. dATP:pyruvate 2-O-phosphotransferase (rxn00840_c0), EC 2.7.1.40
   Pyruvate + dATP <-> Phosphoenolpyruvate + H+ + dADP  (cytosol)
   Genes: WP_067090711.1

30. ATP:dAMP phosphotransferase (rxn01127_c0), EC 2.7.4.11, 2.7.4.3
   dAMP + ATP + H+ <-> ADP + dADP  (cytosol)
   Genes: WP_067087643.1

31. ATP:(d)GMP phosphotransferase (rxn01509_c0), EC 2.7.4.12, 2.7.4.8
   dGMP + ATP + H+ <-> ADP + dGDP  (cytosol)
   Genes: WP_067086910.1

32. guanosine:phosphate alpha-D-ribosyltransferase (rxn01548_c0), EC 2.4.2.1, 2.4.2.15
   Guanosine + Phosphate <-> Guanine + Ribose 1-phosphate  (cytosol)
   Genes: WP_067091002.1 or WP_067091001.1

33. Deoxyguanosine:orthophosphate ribosyltransferase (rxn01446_c0), EC 2.4.2.1, 2.4.2.4
   Deoxyguanosine + Phosphate <-> Guanine + deoxyribose-1-phosphate  (cytosol)
   Genes: WP_067091002.1 or WP_067091001.1

34. Deoxyadenosine:orthophosphate ribosyltransferase (rxn01859_c0), EC 2.4.2.1
   Deoxyadenosine + Phosphate <-> Adenine + deoxyribose-1-phosphate  (cytosol)
   Genes: WP_067091002.1 or WP_067091001.1

35. Adenosine:phosphate alpha-D-ribosyltransferase (rxn01138_c0), EC 2.4.2.1
   Adenosine + Phosphate <-> Adenine + Ribose 1-phosphate  (cytosol)
   Genes: WP_067091002.1 or WP_067091001.1

36. inosine:phosphate alpha-D-ribosyltransferase (rxn01358_c0), EC 2.4.2.1, 2.4.2.15
   Inosine + Phosphate <-> Ribose 1-phosphate + HYXN  (cytosol)
   Genes: WP_067091002.1 or WP_067091001.1

37. Deoxyinosine:orthophosphate ribosyltransferase (rxn01985_c0), EC 2.4.2.1, 2.4.2.4
   Deoxyinosine + Phosphate <-> HYXN + deoxyribose-1-phosphate  (cytosol)
   Genes: WP_067091002.1 or WP_067091001.1

38. Xanthosine:orthophosphate ribosyltransferase (rxn01649_c0), EC 2.4.2.-, 2.4.2.1
   Xanthosine + Phosphate <-> XAN + Ribose 1-phosphate  (cytosol)
   Genes: WP_067091002.1 or WP_067091001.1

39. ADPribose ribophosphohydrolase (rxn00775_c0), EC 3.6.1.-, 3.6.1.13, 3.6.1.21
   ADPribose + H2O -> AMP + 2 H+ + ribose-5-phosphate  (cytosol)
   Genes: WP_067091530.1

40. 2'-Deoxyadenosine 5'-diphosphate:oxidized-thioredoxin 2'-oxidoreductase (rxn05231_c0), EC 1.17.4.1
   ADP + trdrd -> H2O + dADP + trdox  (cytosol)
   Genes: WP_067088727.1 and (WP_067087944.1 or WP_067087405.1) and WP_067088731.1

41. GTP:pyruvate 2-O-phosphotransferase (rxn00304_c0), EC 2.7.1.40
   Pyruvate + GTP -> GDP + Phosphoenolpyruvate + H+  (cytosol)
   Genes: WP_067090711.1

42. ATP:GTP 3'-diphosphotransferase (rxn00303_c0), EC 2.7.6.5
   ATP + GTP -> Guanosine 5'-triphosphate,3'-diphosphate + AMP + 2 H+  (cytosol)
   Genes: WP_067089916.1 or WP_067087244.1

43. ATP diphosphate-lyase (cyclizing; 3',5'-cyclic-AMP-forming) (rxn00065_c0), EC 4.6.1.1
   ATP -> cAMP + PPi + H+  (cytosol)
   Genes: WP_067089913.1

44. GTP phosphohydrolase (vesicle-releasing) (rxn00241_c0), EC 3.6.1.15, 3.6.1.5, 3.6.5.1
   H2O + GTP -> Phosphate + GDP + H+  (cytosol)
   Genes: WP_067087095.1

45. 2'-Deoxyguanosine 5'-diphosphate:oxidized-thioredoxin 2'-oxidoreductase (rxn05233_c0), EC 1.17.4.1
   GDP + trdrd -> H2O + dGDP + trdox  (cytosol)
   Genes: (WP_067088727.1 and (WP_067087944.1 or WP_067087405.1) and WP_067088731.1) or WP_067087935.1

46. 2'-Deoxyinosine-5'-triphosphate pyrophosphohydrolase (rxn02518_c0), EC 3.6.1.-, 3.6.1.19
   dITP + H2O -> dIMP + PPi + 2 H+  (cytosol)
   Genes: WP_067086297.1

47. Deoxyadenosine aminohydrolase (rxn01858_c0), EC 3.5.4.4
   H2O + H+ + Deoxyadenosine -> NH3 + Deoxyinosine  (cytosol)
   Genes: WP_067090740.1

48. Adenosine aminohydrolase (rxn01137_c0), EC 3.5.4.4
   H2O + H+ + Adenosine -> NH3 + Inosine  (cytosol)
   Genes: WP_067090740.1

49. 2'-Deoxyadenosine 5'-triphosphate:oxydized-thioredoxin 2'-oxidoreductase (rxn05232_c0), EC 1.17.4.2
   ATP + trdrd -> H2O + dATP + trdox  (cytosol)
   Genes: WP_067087268.1

50. rxn04457 (rxn04457_c0)
   5-Hydroxy-2-oxo-4-ureido-2,5-dihydro-1H-imidazole-5-carboxylate -> (R)-Allantoin + CO2  (cytosol)

51. ATP:GDP phosphotransferase (rxn00237_c0), EC 2.7.4.6
   ATP + GDP -> ADP + GTP  (cytosol)